Glycolysis / Gluconeogenesis in an organism or community that the file does not name
Subsystem of iCTH665 (maranasgroup/iCTH669), a genome-scale metabolic model of an organism or community that the file does not name. It holds 15 reactions and 21 genes.
The model file names no subsystems; reactions are grouped by the subsystem or pathway that their identifiers have in BiGG, VMH, KEGG or MetaCyc, so a group may be only a fragment of its pathway.

1. Fructose-bisphosphate aldolase, EC 4.1.2.13
   D fructose 1 6 bisphosphate c <-> Glycerone phosphate c + Glyceraldehyde3 phosphate c  (cytosol)
   Genes: GenBank_fructose__1,6__bisphosphate_aldolase,_class_II_Clo1313_1875 or GenBank_HpcH/HpaI_aldolase_Clo1313_0238

2. Triose-phosphate isomerase, EC 5.3.1.1
   Glyceraldehyde3 phosphate c <-> Glycerone phosphate c  (cytosol)
   Genes: GenBank_triosephosphate_isomerase_Clo1313_2093

3. Glyceraldehyde-3-phosphate dehydrogenase, EC 1.2.1.12, 1.2.1.59
   Glyceraldehyde3 phosphate c + NAD_c + Phosphate_c <-> 1 3 Bisphospho D glycerate c + H plus c + NADH_c  (cytosol)
   Genes: GenBank_glyceraldehyde__3__phosphate_dehydrogenase,_type_I_Clo1313_2095

4. Phosphoglycerate kinase, EC 2.7.2.3
   1 3 Bisphospho D glycerate c + ADP_c -> 3 Phosphoglycerate c + ATP_c  (cytosol)
   Genes: GenBank_Phosphoglycerate_kinase_Clo1313_2094

5. Phosphoglycerate mutase, EC 5.4.2.1
   3 Phosphoglycerate c <-> 2 Phospho D glycerate c  (cytosol)
   Genes: GenBank_proposed_homoserine_kinase_Clo1313_0966 or GenBank_phosphoglycerate_mutase,_2,3__bisphosphoglycerate__independent_Clo1313_2092 or GenBank_metalloenzyme_domain_protein_Clo1313_2745

6. Enolase, EC 4.2.1.11
   2 Phospho D glycerate c <-> H2O_c + Phosphoenolpyruvate_c  (cytosol)
   Genes: GenBank_enolase_Clo1313_2090

7. Phosphoenolpyruvate carboxykinase (GTP), EC 4.1.1.32
   CO2_c + GDP_c + Phosphoenolpyruvate_c <-> GTP_c + Oxaloacetate_c  (cytosol)
   Genes: GenBank_Phosphoenolpyruvate_carboxykinase_GTP_Clo1313_0415

8. ATP:beta-D-glucose 6-phosphotransferase, EC 2.7.1.2
   D Glucose c + GTP_c -> D glucose 6 phosphate c + GDP_c + H plus c  (cytosol)
   Genes: GenBank_glucokinase,_ROK_family_Clo1313_0489 or GenBank_ROK_family_protein_Clo1313_1831

9. Glucose-6-phosphate isomerase, EC 5.3.1.9
   D glucose 6 phosphate c <-> D fructose 6 phosphate c  (cytosol)
   Genes: GenBank_Glucose__6__phosphate_isomerase_Clo1313_2015

10. L-lactate dehydrogenase, EC 1.1.1.27
   H plus c + NADH_c + Pyruvate_c <-> L Lactate c + NAD_c  (cytosol)
   Genes: GenBank_L__lactate_dehydrogenase_Clo1313_1878 or GenBank_L__lactate_dehydrogenase_Clo1313_1160

11. Alcohol dehydrogenase (ethanol), NADPH-using, EC 1.1.1.1, 1.1.1.184, 1.1.1.2, 1.1.1.21, 1.1.1.71
   Acetaldehyde_c + H plus c + NADPH_c -> Ethanol_c + NADP_c  (cytosol)
   Genes: GenBank_iron__containing_alcohol_dehydrogenase_Clo1313_1798

12. Glucose-1-phosphate adenylyltransferase, EC 2.7.7.27
   ATP_c + H plus c + Glucose 1 phosphate c -> ADPglucose_c + PPi_c  (cytosol)
   Genes: GenBank_glucose__1__phosphate_adenylyltransferase_Clo1313_0717 or GenBank_glucose__1__phosphate_adenylyltransferase,_GlgD_subunit_Clo1313_0718

13. Glycogen synthase (ADPGlc), EC 2.4.1.21
   ADPglucose_c -> ADP_c + H plus c + Glycogen_c  (cytosol)
   Genes: GenBank_glycogen/starch_synthase,_ADP__glucose_type_Clo1313_0974 or GenBank_glycogen/starch_synthase,_ADP__glucose_type_Clo1313_1947

14. Glycogen phosphorylase, EC 2.4.1.1
   Glycogen_c + Phosphate_c -> Glucose 1 phosphate c  (cytosol)
   Genes: GenBank_alpha__glucan_phosphorylase_Clo1313_1867

15. Hexokinase (D-glucose:ATP), EC 2.7.1.1, 2.7.1.2
   ATP_c + D Glucose c -> ADP_c + D glucose 6 phosphate c + H plus c  (cytosol)
   Genes: GenBank_glucokinase,_ROK_family_Clo1313_0489

Genes: GenBank_Phosphoenolpyruvate_carboxykinase_GTP_Clo1313_0415, GenBank_enolase_Clo1313_2090, GenBank_L__lactate_dehydrogenase_Clo1313_1878, GenBank_L__lactate_dehydrogenase_Clo1313_1160, GenBank_iron__containing_alcohol_dehydrogenase_Clo1313_1798, GenBank_glucose__1__phosphate_adenylyltransferase_Clo1313_0717, GenBank_glucose__1__phosphate_adenylyltransferase,_GlgD_subunit_Clo1313_0718, GenBank_triosephosphate_isomerase_Clo1313_2093, GenBank_glyceraldehyde__3__phosphate_dehydrogenase,_type_I_Clo1313_2095, GenBank_Phosphoglycerate_kinase_Clo1313_2094, GenBank_proposed_homoserine_kinase_Clo1313_0966, GenBank_phosphoglycerate_mutase,_2,3__bisphosphoglycerate__independent_Clo1313_2092, GenBank_metalloenzyme_domain_protein_Clo1313_2745, GenBank_glucokinase,_ROK_family_Clo1313_0489, GenBank_ROK_family_protein_Clo1313_1831, GenBank_fructose__1,6__bisphosphate_aldolase,_class_II_Clo1313_1875, GenBank_HpcH/HpaI_aldolase_Clo1313_0238, GenBank_glycogen/starch_synthase,_ADP__glucose_type_Clo1313_0974, GenBank_glycogen/starch_synthase,_ADP__glucose_type_Clo1313_1947, GenBank_alpha__glucan_phosphorylase_Clo1313_1867, GenBank_Glucose__6__phosphate_isomerase_Clo1313_2015